Pyrimidine synthesis in Laribacter hongkongensis HLHK9
Subsystem of AGORA 1.03 Laribacter hongkongensis HLHK9, a genome-scale metabolic model of Laribacter hongkongensis HLHK9. It holds 11 reactions and 19 genes.

1. Carbamoyl-Phosphate Synthase (Glutamine-Hydrolysing) (CBPS), EC 6.3.5.5
   2 ATP + L-glutamine + Water + Bicarbonate → 2 ADP + Carbamoyl phosphate + L-glutamate(1-) + 2 proton + hydrogenphosphate  (cytosol)
   Genes: 557598.5.peg.2716 and 557598.5.peg.2718

2. aspartate carbamoyltransferase (ASPCT), EC 2.1.3.2
   L-aspartate(1-) + Carbamoyl phosphate → N-Carbamoyl-L-aspartate + proton + hydrogenphosphate  (cytosol)
   Genes: 557598.5.peg.10

3. Dihydroorotase (DHORTS), EC 3.5.2.3
   (S)-dihydroorotate + Water ⇌ N-Carbamoyl-L-aspartate + proton  (cytosol)
   Genes: 557598.5.peg.2930

4. CTP Synthase (Glutamine) (CTPS2), EC 6.3.4.2
   ATP + L-glutamine + Water + UTP → ADP + CTP + L-glutamate(1-) + 2 proton + hydrogenphosphate  (cytosol)
   Genes: 557598.5.peg.529

5. dihydoorotic acid dehydrogenase (quinone8) (DHORD2)
   (S)-dihydroorotate + Ubiquinone-8 → Orotate + Ubiquinol-8  (cytosol)
   Genes: 557598.5.peg.1839

6. Orotidine-5-phosphate pyrophosphate phosphoribosyltransferase (OROTPT)
   Orotate + 5-Phospho-alpha-D-ribose 1-diphosphate → Orotidine 5-phosphate + Diphosphate  (cytosol)
   Genes: 557598.5.peg.3010

7. Orotidine-5-Phosphate Decarboxylase (OMPDC), EC 4.1.1.23
   proton + Orotidine 5-phosphate → carbon dioxide + UMP  (cytosol)
   Genes: 557598.5.peg.841

8. dihydroorotic acid (menaquinone-8) (DHORD5)
   (S)-dihydroorotate + Menaquinone 8 → Menaquinol 8 + Orotate  (cytosol)
   Genes: 557598.5.peg.1839 or (557598.5.peg.824)

9. Fumarate dependent DHORD (DHORDfum), EC 1.3.98.1
   (S)-dihydroorotate + Fumarate → Orotate + Succinate  (cytosol)

10. (S)-Dihydroorotateoxygen oxidoreductase (DHORDi), EC 1.3.99.11
   (S)-dihydroorotate + O2 → Hydrogen peroxide + Orotate  (cytosol)
   Genes: 557598.5.peg.1839 or (557598.5.peg.824)

11. yUMP synthetase (YUMPS)
   alpha-D-Ribose 5-phosphate + uracil ⇌ Water + Pseudouridine 5-phosphate  (cytosol)
   Genes: ((557598.5.peg.1189 or 557598.5.peg.2993) and 557598.5.peg.1806) or (557598.5.peg.67 and (557598.5.peg.2056 or 557598.5.peg.2017) and 557598.5.peg.360 and 557598.5.peg.2082 and 557598.5.peg.2053 and 557598.5.peg.1024)